META-1 (Salb-GEM): coenzyme A biosynthesis I (prokaryotic)
Organism: Streptomyces albus J1074
4 reactions and 3 genes.

1. phosphopantothenoylcysteine synthetase (P-PANTOCYSLIG-RXN), EC 6.3.2.5
   (R)-4'-phosphopantothenate + CTP + L-cysteine => CMP + diphosphate + H+ + (R)-4'-phosphopantothenoyl-L-cysteine  (system)
   Genes: AGI91683.1

2. phosphopantothenoylcysteine decarboxylase;4'-phosphopantothenoylcysteine decarboxylase (P-PANTOCYSDECARB-RXN), EC 4.1.1.36
   H+ + (R)-4'-phosphopantothenoyl-L-cysteine => CO2 + 4'-phosphopantetheine  (system)
   Genes: AGI91683.1

3. 4'-phosphopantetheine adenylyltransferase;pantetheine-phosphate adenylyltransferase;4'-phosphopantotheine adenylyltransferase (PANTEPADENYLYLTRAN-RXN), EC 2.7.7.3
   ATP + 4'-phosphopantetheine + H+ => 3'-dephospho-CoA + diphosphate  (system)
   Genes: AGI87632.1

4. dephospho-CoA kinase (DEPHOSPHOCOAKIN-RXN), EC 2.7.1.24
   ATP + 3'-dephospho-CoA => ADP + CoA + H+  (system)
   Genes: AGI91207.1

Genes: AGI91207.1, AGI91683.1, AGI87632.1